Galactose metabolism in [Firmicutes] bacterium CAG:449 (metagenomic species pangenome msp_0886)
Subsystem of Gut microbiome atlas model msp_0886, a genome-scale metabolic model of [Firmicutes] bacterium CAG:449 (metagenomic species pangenome msp_0886). It holds 16 reactions.
The model file names no subsystems; reactions are grouped by the subsystem or pathway that their identifiers have in BiGG, VMH, KEGG or MetaCyc, so a group may be only a fragment of its pathway.

1. UDPglucose 4-epimerase (rxn00214), EC 5.1.3.2
   UDP-glucose <-> UDP-galactose  (cytosol)

2. UDP-D-galactopyranose furanomutase (rxn00358), EC 5.4.99.9
   UDP-galactose <-> UDP-D-galacto-1,4-furanose  (cytosol)

3. UDPglucose:alpha-D-galactose-1-phosphate uridylyltransferase (rxn00701), EC 2.7.7.12
   UDP-glucose + D-Galactose 1-phosphate <-> UDP-galactose + Glucose-1-phosphate  (cytosol)

4. Galactosylglycerol galactohydrolase (rxn00819), EC 3.2.1.22
   H2O + Galactosylglycerol -> Glycerol + Galactose  (cytosol)

5. ATP:D-galactose 1-phosphotransferase (rxn00808), EC 2.7.1.6
   ATP + Galactose -> ADP + D-Galactose 1-phosphate  (cytosol)

6. 1-alpha-D-Galactosyl-myo-inositol galactohydrolase (rxn00890), EC 3.2.1.22
   H2O + Galactinol -> Galactose + L-Inositol  (cytosol)

7. Epimelibiose galactohydrolase (rxn00977), EC 3.2.1.22
   H2O + Epimelibiose -> Galactose + D-Mannose  (cytosol)

8. Melibiitol galactohydrolase (rxn02093), EC 3.2.1.22
   H2O + Melibiitol -> Galactose + Sorbitol  (cytosol)

9. ATP:D-tagatose-6-phosphate 1-phosphotransferase (rxn02314), EC 2.7.1.11, 2.7.1.144, 2.7.1.145, 2.7.1.56
   ATP + D-Tagatose 6-phosphate -> ADP + D-Tagatose 1,6-biphosphate  (cytosol)

10. a-galactosidase (stachyose) (rxn02596), EC 3.2.1.22
   H2O + Stachyose -> Galactose + Melitose  (cytosol)

11. Raffinose galactohydrolase (rxn00818), EC 3.2.1.22
   H2O + Melitose -> Sucrose + Galactose  (cytosol)

12. alpha-D-Glucoside glucohydrolase (rxn00575), EC 3.2.1.20, 3.2.1.26, 3.2.1.48
   H2O + Sucrose -> D-Glucose + D-Fructose  (cytosol)

13. Raffinose fructohydrolase (rxn01737), EC 3.2.1.26
   H2O + Melitose -> D-Fructose + Melibiose  (cytosol)

14. alpha-D-Glucoside glucohydrolase (rxn00817), EC 3.2.1.20, 3.2.1.22
   H2O + Melibiose -> D-Glucose + Galactose  (cytosol)

15. Stachyose fructohydrolase (rxn02597), EC 3.2.1.26
   H2O + Stachyose -> D-Fructose + Manninotriose  (cytosol)

16. rxn03838, EC 3.2.1.22
   H2O + Manninotriose -> Galactose + Melibiose  (cytosol)